AGORA2 Clostridium botulinum F str Langeland: Purine catabolism
Organism: Clostridium botulinum F str Langeland
17 reactions and 28 genes.

1. 5aizc decarboxylase (5AIZCDC), EC 4.1.1.21
   5-amino-1-(5-phospho-D-ribosyl)imidazole-4-carboxylate + proton → 5-amino-1-(5-phospho-D-ribosyl)imidazole + Carbon dioxide  (cytosol)
   Genes: (CLI_RS14340 and unknown gene) or CLI_RS14340

2. 5-Hydroxyisourate amidohydrolase (5HISAH)
   5-Hydroxyisourate + Water ⇌ 5-Hydroxy-2-oxo-4-ureido-2,5-dihydro-1H-imidazole-5-carboxylate + proton  (cytosol)
   Genes: WP_012100984.1 or CLI_RS16485 or CLI_RS04290

3. 2-oxo-4-hydroxy-4-carboxy-5-ureidoimidazoline decarboxylase (ALLTNS), EC 4.1.1.97
   5-Hydroxy-2-oxo-4-ureido-2,5-dihydro-1H-imidazole-5-carboxylate + proton → Allantoin + Carbon dioxide  (cytosol)
   Genes: WP_011988045.1

4. Adenosine Deaminase (ADA), EC 3.5.4.4
   Adenosine + Water + proton → Inosine + Ammonium  (cytosol)
   Genes: WP_011987906.1 or CLI_RS05180

5. Purine-Nucleoside Phosphorylase (Inosine) (PUNP5), EC 2.4.2.1, 2.4.2.15
   Inosine + hydrogenphosphate ⇌ Hypoxanthine + alpha-D-Ribose 1-phosphate  (cytosol)
   Genes: CLI_RS09145 or WP_012099844.1 or WP_011988260.1

6. Purine-Nucleoside Phosphorylase (Deoxyinosine) (PUNP6), EC 2.4.2.1, 2.4.2.4
   Deoxyinosine + hydrogenphosphate ⇌ 2-Deoxy-D-ribose 1-phosphate + Hypoxanthine  (cytosol)
   Genes: CLI_RS09145 or WP_012099844.1

7. Purine-Nucleoside Phosphorylase (Deoxyadenosine) (PUNP2), EC 2.4.2.1
   2-deoxyadenosine + hydrogenphosphate ⇌ 2-Deoxy-D-ribose 1-phosphate + Adenine  (cytosol)
   Genes: CLI_RS09145 or WP_012099844.1

8. Purine-Nucleoside Phosphorylase (Deoxyguanosine) (PUNP4), EC 2.4.2.1, 2.4.2.4
   Deoxyguanosine + hydrogenphosphate ⇌ 2-Deoxy-D-ribose 1-phosphate + Guanine  (cytosol)
   Genes: CLI_RS09145 or WP_012099844.1

9. Guanine Deaminase (GUAD), EC 3.5.4.3
   Guanine + Water + proton → Ammonium + Xanthine  (cytosol)
   Genes: WP_011987906.1 or CLI_RS05180

10. xanthine phosphoribosyltransferase (XPPT), EC 2.4.2.22, 2.4.2.8
   5-Phospho-alpha-D-ribose 1-diphosphate + Xanthine → Diphosphate + Xanthosine 5-phosphate  (cytosol)
   Genes: (CLI_RS15350 or CLI_RS18135) or (CLI_RS05950 or CLI_RS01785)

11. Xanthine:NAD+ Oxidoreductase (r0502), EC 1.17.1.4
   Water + Nicotinamide adenine dinucleotide + Xanthine → proton + Nicotinamide adenine dinucleotide - reduced + Urate  (cytosol)
   Genes: (CLI_RS14175 or CLI_RS06665 or CLI_RS01515) and (CLI_RS14350 or CLI_RS14170 or CLI_RS06670 or CLI_RS01520) and (CLI_RS14350 or CLI_RS06660 or CLI_RS01510 or CLI_RS14180)

12. Urate-3-ribonucleoside:orthophosphate D-ribosyltransferase (URNRT)
   hydrogenphosphate + Urate-3-ribonucleoside ⇌ alpha-D-Ribose 1-phosphate + Urate  (cytosol)
   Genes: WP_012099843.1 or CLI_RS09140

13. Purine nucleoside:orthophosphate ribosyltransferase (PNSDOPRT)
   Nebularine + hydrogenphosphate ⇌ Purine + alpha-D-Ribose 1-phosphate  (cytosol)
   Genes: WP_012099844.1

14. Purine-Nucleoside Phosphorylase (Guanosine) (PUNP3), EC 2.4.2.1, 2.4.2.15
   Guanosine + hydrogenphosphate ⇌ Guanine + alpha-D-Ribose 1-phosphate  (cytosol)
   Genes: CLI_RS09145 or WP_012099844.1 or WP_011988260.1

15. adenosine hydrolase (ADNUC), EC 3.2.2.8
   Adenosine + Water → Adenine + D-ribose  (cytosol)
   Genes: CLI_RS13120

16. 5-Ureido-4-imidazole carboxylate hydrolase (UICH)
   5-Ureido-4-imidazole carboxylate + Water + 2 proton ⇌ 4-Amino-5-imidazolecarboxylic acid + Carbon dioxide + Ammonium  (cytosol)
   Genes: CLI_RS04720

17. Ureidoglycine aminohydrolase (URDGLYAH), EC 3.5.3.26
   Water + Ureidoglycine ⇌ Ammonium + (-)-Ureidoglycolate  (cytosol)
   Genes: CLI_RS04720